Path2Models BMID000000142596: Glycerolipid metabolism
Organism: Haemophilus influenzae (strain R2866)
7 reactions and 6 genes.
The model assigns no subsystems; reactions are grouped by the KEGG pathway of their KEGG reaction, so a group may be only a fragment of its pathway. Arrows are two-way because the pipeline did not curate directions.

1. ATP:(R)-glycerate 3-phosphotransferase (MNXR2756_i), EC 2.7.1.31
   H(+) + 3-phospho-D-glycerate + ADP <=> D-glycerate + ATP  (intracellular)
   Genes: R2866_0510
   KEGG R01514

2. acyl-CoA:1-acyl-sn-glycerol-3-phosphate 2-O-acyltransferase (MNXR7806_i), EC 2.3.1.51
   a 1,2-diacylglycerol-3-phosphate + CoA <=> 1-acyl-sn-glycerol 3-phosphate + acyl-CoA  (intracellular)
   Genes: R2866_1660
   KEGG R02241

3. acyl-CoA:sn-glycerol-3-phosphate 1-O-acyltransferase (MNXR6027_i), EC 2.3.1.15
   CoA + 1-acyl-sn-glycerol 3-phosphate <=> acyl-CoA + sn-glycerol 3-phosphate(2-)  (intracellular)
   Genes: R2866_0318 or R2866_1648
   KEGG R00851

4. ATP:glycerol 3-phosphotransferase (MNXR2771_i), EC 2.7.1.30
   H(+) + sn-glycerol 3-phosphate(2-) + ADP <=> ATP + alditol  (intracellular)
   Genes: R2866_1785
   KEGG R00847

5. sn-glycerol-3-phosphate phosphohydrolase (MNXR2452_i), EC 3.1.3.21
   H2O + sn-glycerol 3-phosphate(2-) <=> alditol + phosphate  (intracellular)
   Genes: R2866_1785
   KEGG R00841

6. ATP:1,2-diacylglycerol 3-phosphotransferase (MNXR1417_i), EC 2.7.1.107
   H(+) + a 1,2-diacylglycerol-3-phosphate + ADP <=> ATP + 1,2-diacyl-sn-glycerol  (intracellular)
   Genes: R2866_0238
   KEGG R02240

7. 1,2-diacyl-sn-glycerol 3-phosphate phosphohydrolase (MNXR4097_i), EC 3.1.3.4, 3.1.3.81
   1,2-diacyl-sn-glycerol + phosphate <=> a 1,2-diacylglycerol-3-phosphate + H2O  (intracellular)
   Genes: R2866_0238
   KEGG R02239